The Consensus Genome-Scale Metabolic Model of Yeast (hongzhonglu/digital_cell_course): Arachidonic acid metabolism
Organism: Saccharomyces cerevisiae S288C
6 reactions and 1 gene.

1. leukotriene A4 hydrolase (r_0703), EC 3.3.2.6
   H2O + leukotriene A4 <-> (5S,6S)-di-HETE  (cytoplasm)
   Genes: LAP2 [YNL045W]
   Evidence: PMID 11601994

2. leukotriene A4 hydrolase (r_0704), EC 3.3.2.6
   H2O + leukotriene A4 <-> (5S,6S)-di-HETE  (nucleus)
   Genes: LAP2 [YNL045W]
   Evidence: PMID 11601994

3. leukotriene A4 hydrolase (r_0705), EC 3.3.2.6
   H2O + leukotriene A4 <-> Delta(6)-trans,Delta(8)-cis-leukotriene B4  (cytoplasm)
   Genes: LAP2 [YNL045W]
   Evidence: PMID 11601994

4. leukotriene A4 hydrolase (r_0706), EC 3.3.2.6
   H2O + leukotriene A4 <-> Delta(6)-trans,Delta(8)-cis-leukotriene B4  (nucleus)
   Genes: LAP2 [YNL045W]
   Evidence: PMID 11601994

5. leukotriene A4 hydrolase (r_0707), EC 3.3.2.6
   H2O + leukotriene A4 <-> leukotriene B4  (cytoplasm)
   Genes: LAP2 [YNL045W]
   Evidence: PMID 11601994
   KEGG R03057; MetaNetX MNXR107919

6. leukotriene A4 hydrolase (r_0708), EC 3.3.2.6
   H2O + leukotriene A4 <-> leukotriene B4  (nucleus)
   Genes: LAP2 [YNL045W]
   Evidence: PMID 11601994
   KEGG R03057; MetaNetX MNXR107919